Cardiolipin Biosynthesis CL(14:0/14:1(9Z)/14:1(11Z)/18:1(11Z)) (PW008472)

Organism: Saccharomyces cerevisiae S288C
Source: YMDB

Proteins
Probable 1-acyl-sn-glycerol-3-phosphate acyltransferase (SLC1, YDL052C, P33333); Glycerol-3-phosphate O-acyltransferase 1 (GPT1, YBL011W, P32784); Glycerol-3-phosphate O-acyltransferase 2 (GPT2, YKR067W, P36148); Lysophospholipid acyltransferase (ALE1, YOR175C, Q08548); CDP-diacylglycerol--glycerol-3-phosphate 3-phosphatidyltransferase (PGS1, YCL004W, P25578); Phosphatidate cytidylyltransferase (CDS1, YBR029C, P38221); Cardiolipin synthase (CRD1, YDL142C, Q07560); Lipase 5 (TGL5, YOR081C, Q12043); Lipase 4 (TGL4, YKR089C, P36165); Phosphatidylglycerophosphatase GEP4, mitochondrial (GEP4, YHR100C, P38812); Taz1p (N1NWI7); Cld1p (N1P9W4); Mitochondrial distribution and morphology protein 35 (MDM35, YKL053C-A, O60200); Mitochondrial distribution and morphology protein 10 (MDM10, YAL010C, P18409); Maintenance of mitochondrial morphology protein 1 (MMM1, YLL006W, P41800); Mitochondrial distribution and morphology protein 34 (MDM34, YGL219C, P53083); Phosphatidate cytidylyltransferase, mitochondrial (TAM41, YGR046W, P53230); Protein UPS1, mitochondrial (UPS1, YLR193C, Q05776); Lysophosphatidic acid:oleoyl-CoA acyltransferase 1 (LOA1, YPR139C, Q06508); Mitochondrial distribution and morphology protein 12 (MDM12, YOL009C, Q92328)

Metabolites
Coenzyme A; Glycerol 3-phosphate; Pyrophosphate; LPA(16:0/0:0); Cytidine triphosphate; Palmityl-CoA; Dihydroxyacetone phosphate; Cytidine monophosphate; NADPH; NADP; hexadec-2-enoyl-CoA; palmitoyl-CoA; hydron; water; phosphate; PA(16:0/16:1(9Z)); CL(14:0/14:1(9Z)/14:1(11Z)/18:1(11Z)); 1-MLCL(0:0/16:0/16:0/16:0); 2-MLCL(16:0/16:0/16:0/0:0); CDP-DG(14:0/14:1(9Z)); CDP-DG(14:1(11Z)/18:1(11Z)); PA(14:0/14:1(9Z)); PGP(16:0/16:0); PG(16:0/16:0); Glycerone phosphate

Reactions of these enzymes among the pathway's metabolites
1. PA(14:0/14:1(9Z)) + Hydrogen Ion + Cytidine triphosphate => Pyrophosphate + CDP-DG(14:0/14:1(9Z)); enzyme: Phosphatidate cytidylyltransferase (CDS1), Phosphatidate cytidylyltransferase, mitochondrial (TAM41)
2. CDP-DG(14:0/14:1(9Z)) + Glycerol 3-phosphate => PGP(16:0/16:0) + Hydrogen Ion + Cytidine monophosphate; enzyme: CDP-diacylglycerol--glycerol-3-phosphate 3-phosphatidyltransferase (PGS1)
3. PGP(16:0/16:0) + water => phosphate + PG(16:0/16:0); enzyme: Phosphatidylglycerophosphatase GEP4, mitochondrial (GEP4)
4. PG(16:0/16:0) + CDP-DG(14:1(11Z)/18:1(11Z)) => Cytidine monophosphate + Hydrogen Ion + CL(14:0/14:1(9Z)/14:1(11Z)/18:1(11Z)); enzyme: Cardiolipin synthase (CRD1)
5. CL(14:0/14:1(9Z)/14:1(11Z)/18:1(11Z)) => 1-MLCL(0:0/16:0/16:0/16:0); enzyme: Cld1p (N1P9W4)
6. 2-MLCL(16:0/16:0/16:0/0:0) => CL(14:0/14:1(9Z)/14:1(11Z)/18:1(11Z)); enzyme: Taz1p (N1NWI7)